Cofactor and Prosthetic Group Biosynthesis in an organism or community that the file does not name
Subsystem of ModelinRefCondition_uagmda_c (bgoli/cbmpy-dev), a genome-scale metabolic model of an organism or community that the file does not name. It holds 67 reactions.
The model file names no subsystems; reactions are grouped by the subsystem or pathway that their identifiers have in BiGG, VMH, KEGG or MetaCyc, so a group may be only a fragment of its pathway.

- ATP + Thiamin => ADP + H+ + Thiamin monophosphate in the cytosol. thiamine kinase (EC 2.7.1.89), no gene assigned.
- L-Glutamine + chorismate => L-Glutamate + 4-amino-4-deoxychorismate in the cytosol. 4-amino-4-deoxychorismate synthase (EC 2.6.1.85), no gene assigned.
- 4-amino-4-deoxychorismate => H+ + Pyruvate + 4-Aminobenzoate in the cytosol. 4-aminobenzoate synthase (EC 4.1.3.38), no gene assigned.
- H+ + Pyruvate + Glyceraldehyde 3-phosphate => CO2 + 1-deoxy-D-xylulose 5-phosphate in the cytosol. 1-deoxy-D-xylulose 5-phosphate synthase (EC 2.2.1.7), no gene assigned.
- ATP + L-Cysteine + 1-deoxy-D-xylulose 5-phosphate + L-Tyrosine => H+ + CO2 + H2O + Diphosphate + AMP + L-Alanine + 4-Hydroxy-benzyl alcohol + 4-Methyl-5-(2-phosphoethyl)-thiazole in the cytosol. thiazole phosphate synthesis, no gene assigned.
- H+ + 4-Methyl-5-(2-phosphoethyl)-thiazole + 2-Methyl-4-amino-5-hydroxymethylpyrimidine diphosphate => Diphosphate + Thiamin monophosphate in the cytosol. thiamine-phosphate diphosphorylase (EC 2.5.1.3), no gene assigned.
- H+ + L-Alanine + Pimeloyl-CoA <=> CO2 + CoA + 8-Amino-7-oxononanoate in the cytosol. 8-amino-7-oxononanoate synthase (EC 2.3.1.47), no gene assigned.
- NAD+ + 1-deoxy-D-xylulose 5-phosphate + O-Phospho-4-hydroxy-L-threonine => H+ + NADH + CO2 + 2 H2O + Phosphate + Pyridoxine 5'-phosphate in the cytosol. Pyridoxine 5'-phosphate synthase, no gene assigned.
- H+ + NADPH + 1-deoxy-D-xylulose 5-phosphate => NADP+ + 2-C-methyl-D-erythritol 4-phosphate in the cytosol. 1-deoxy-D-xylulose reductoisomerase (EC 1.1.1.267), no gene assigned.
- H+ + CTP + 2-C-methyl-D-erythritol 4-phosphate => Diphosphate + 4-(cytidine 5'-diphospho)-2-C-methyl-D-erythritol in the cytosol. 2-C-methyl-D-erythritol 4-phosphate cytidylyltransferase (EC 2.7.7.60), no gene assigned.
- ATP + 4-(cytidine 5'-diphospho)-2-C-methyl-D-erythritol => ADP + H+ + 2-phospho-4-(cytidine 5'-diphospho)-2-C-methyl-D-erythritol in the cytosol. 4-(cytidine 5'-diphospho)-2-C-methyl-D-erythritol kinase (EC 2.7.1.148), no gene assigned.
- 2-phospho-4-(cytidine 5'-diphospho)-2-C-methyl-D-erythritol => CMP + 2-C-methyl-D-erythritol 2,4-cyclodiphosphate in the cytosol. 2-C-methyl-D-erythritol 2,4-cyclodiphosphate synthase (EC 4.6.1.12), no gene assigned.
- ATP + L-Glutamate + tRNA (Glu) => Diphosphate + AMP + L-Glutamyl-tRNA(Glu) in the cytosol. Glutamyl-tRNA synthetase (EC 6.1.1, 6.1.1.17, 6.1.1.24), no gene assigned.
- H+ + NADPH + L-Glutamyl-tRNA(Glu) => NADP+ + L-Glutamate 1-semialdehyde + tRNA (Glu) in the cytosol. glutamyl-tRNA reductase (EC 1.2.1.70), no gene assigned.
- ATP + L-Glutamate + L-Cysteine => ADP + H+ + Phosphate + gamma-L-Glutamyl-L-cysteine in the cytosol. gamma-glutamylcysteine synthetase (EC 6.3.2.2), no gene assigned.
- ATP + Glycine + gamma-L-Glutamyl-L-cysteine => ADP + H+ + Phosphate + Reduced glutathione in the cytosol. glutathione synthetase (EC 6.3.2.3), no gene assigned.
- ATP + L-Glutamate + Dihydropteroate => ADP + H+ + Phosphate + 7,8-Dihydrofolate in the cytosol. dihydrofolate synthase (EC 6.3.2.12, 6.3.2.17), no gene assigned.
- H+ + NADPH + 7,8-Dihydrofolate <=> NADP+ + 5,6,7,8-Tetrahydrofolate in the cytosol. dihydrofolate reductase (EC 1.5.1.3), no gene assigned.
- H+ + L-Aspartate => CO2 + beta-Alanine in the cytosol. aspartate 1-decarboxylase (EC 4.1.1.11, 4.1.1.15), no gene assigned.
- ATP + beta-Alanine + (R)-Pantoate => H+ + Diphosphate + AMP + (R)-Pantothenate in the cytosol. pantothenate synthase (EC 6.3.2.1), no gene assigned.
- ATP + (R)-Pantothenate => ADP + H+ + D-4'-Phosphopantothenate in the cytosol. pantothenate kinase (EC 2.7.1.33), no gene assigned.
- ATP + Dephospho-CoA => ADP + H+ + CoA in the cytosol. dephospho-CoA kinase (EC 2.7.1.24), no gene assigned.
- chorismate <=> Isochorismate in the cytosol. isochorismate synthase (EC 5.4.4.2), no gene assigned.
- Isochorismate + Succinate semialdehyde-thiamin diphosphate anion => Pyruvate + Thiamine diphosphate + 2-Succinyl-6-hydroxy-2,4-cyclohexadiene-1-carboxylate in the cytosol. 2-succinyl-6-hydroxy-2,4-cyclohexadiene 1-carboxylate synthase, no gene assigned.
- 2-Succinyl-6-hydroxy-2,4-cyclohexadiene-1-carboxylate => H2O + o-Succinylbenzoate in the cytosol. O-succinylbenzoate-CoA synthase (EC 4.2.1.113), no gene assigned.
- ATP + CoA + o-Succinylbenzoate => Diphosphate + AMP + O-Succinylbenzoyl-CoA in the cytosol. o-succinylbenzoate-CoA ligase (EC 6.2.1.26), no gene assigned.
- O-Succinylbenzoyl-CoA => CoA + 1,4-Dihydroxy-2-naphthoate in the cytosol. naphthoate synthase (EC 4.1.3.36), no gene assigned.
- H+ + 2-Oxoglutarate + Thiamine diphosphate => CO2 + Succinate semialdehyde-thiamin diphosphate anion in the cytosol. 2-oxoglutarate decarboxylase (EC 4.1.1.71), no gene assigned.
- ATP + H+ + NMN => NAD+ + Diphosphate in the cytosol. nicotinamide-nucleotide adenylyltransferase (EC 2.7.7.1, 2.7.7.18), no gene assigned.
- S-Adenosyl-L-methionine + Dethiobiotin + Sulfur => H+ + Biotin + 5'-Deoxyadenosine + L-Methionine in the cytosol. Biotin synthase (EC 2.8.1.6), no gene assigned.
- Isopentenyl diphosphate <=> Dimethylallyl diphosphate in the cytosol. isopentenyl-diphosphate D-isomerase (EC 5.3.3.2), no gene assigned.
- Dimethylallyl diphosphate + Isopentenyl diphosphate => Diphosphate + Geranyl diphosphate in the cytosol. dimethylallyltranstransferase (EC 2.5.1.1), no gene assigned.
- Isopentenyl diphosphate + Geranyl diphosphate => Diphosphate + Farnesyl diphosphate in the cytosol. geranyltranstransferase (EC 2.5.1.10), no gene assigned.
- H2O + Protoheme + Farnesyl diphosphate => Diphosphate + Heme O in the cytosol. Heme O synthase (EC 2.5.1.-), no gene assigned.
- H2O + Heme O => 4 H+ + Heme A in the cytosol. Heme A synthase (EC 1.3), no gene assigned.
- H+ + Adenosyl cobinamide phosphate + GTP => Adenosine-GDP-cobinamide + Diphosphate in the cytosol. Adenosyl cobinamide phosphate guanyltransferase (EC 2.7.7.62), no gene assigned.
- Adenosine-GDP-cobinamide + N1-(alpha-D-ribosyl)-5,6-dimethylbenzimidazole => H+ + Adenosylcobalamin + GMP in the cytosol. Adenosylcobalamin 5'-phosphate synthase (EC 2.7.8.26), no gene assigned.
- NAD+ + H2O => H+ + ADPribose + Nicotinamide in the cytosol. NAD nucleosidase (EC 3.2.2.5, 3.2.2.6, 3.5.1.-), no gene assigned.
- O2 + L-Aspartate => H+ + Hydrogen peroxide + Iminoaspartate in the cytosol. L-aspartate oxidase (EC 1.4.3.16), no gene assigned.
- Iminoaspartate + Dihydroxyacetone phosphate => 2 H2O + Phosphate + Quinolinate in the cytosol. quinolinate synthase (EC 2.5.1.72), no gene assigned.
- 2 H+ + 5-Phospho-alpha-D-ribose 1-diphosphate + Quinolinate => CO2 + Diphosphate + Nicotinate D-ribonucleotide in the cytosol. nicotinate-nucleotide diphosphorylase (carboxylating) (EC 2.4.2.19), no gene assigned.
- H+ + NADPH + 5-Amino-6-(5'-phosphoribosylamino)uracil => NADP+ + 5-Amino-6-(5'-phosphoribitylamino)uracil in the cytosol. 5-amino-6-(5-phosphoribosylamino)uracil reductase (EC 1.1.1.193), no gene assigned.
- H2O + 5-Amino-6-(5'-phosphoribitylamino)uracil => Phosphate + 4-(1-D-Ribitylamino)-5-aminouracil in the cytosol. pyrimidine phosphatase (EC 3.1.3.-, 3.1.3.104), no gene assigned.
- 3,4-dihydroxy-2-butanone 4-phosphate + 4-(1-D-Ribitylamino)-5-aminouracil => 2 H2O + Phosphate + 6,7-Dimethyl-8-(1-D-ribityl)lumazine in the cytosol. riboflavin synthase (EC 2.5.1.78, 2.5.1.9), no gene assigned.
- 2 6,7-Dimethyl-8-(1-D-ribityl)lumazine => Riboflavin + 4-(1-D-Ribitylamino)-5-aminouracil in the cytosol. riboflavin synthase(b) (EC 2.5.1.9), no gene assigned.
- ATP + Riboflavin => ADP + H+ + FMN in the cytosol. riboflavin kinase (EC 2.7.1.26), no gene assigned.
- ATP + H+ + FMN => Diphosphate + FAD in the cytosol. FMN adenylyltransferase (EC 2.7.7.2), no gene assigned.
- D-Ribulose 5-phosphate => H+ + 3,4-dihydroxy-2-butanone 4-phosphate + Formate in the cytosol. 3,4-Dihydroxy-2-butanone-4-phosphate synthase (EC 4.1.99.12), no gene assigned.
- H+ + N-((R)-4-Phosphopantothenoyl)-L-cysteine => CO2 + Pantetheine 4'-phosphate in the cytosol. phosphopantothenoylcysteine decarboxylase (EC 4.1.1.36), no gene assigned.
- H2O + 3-Methyl-2-oxobutanoate + 5,10-Methylenetetrahydrofolate => 5,6,7,8-Tetrahydrofolate + 2-Dehydropantoate in the cytosol. 3-methyl-2-oxobutanoate hydroxymethyltransferase (EC 2.1.2.11), no gene assigned.
- H+ + NADPH + 2-Dehydropantoate => NADP+ + (R)-Pantoate in the cytosol. 2-dehydropantoate 2-reductase (EC 1.1.1.169), no gene assigned.
- 2 5-Amino-4-oxopentanoate => H+ + 2 H2O + Porphobilinogen in the cytosol. porphobilinogen synthase (EC 4.2.1.24), no gene assigned.
- H2O + 4 Porphobilinogen => 4 Ammonium + Hydroxymethylbilane in the cytosol. hydroxymethylbilane synthase (EC 2.5.1.61, 4.3.1.8), no gene assigned.
- Hydroxymethylbilane => H2O + Uroporphyrinogen III in the cytosol. uroporphyrinogen-III synthase (EC 4.2.1.75), no gene assigned.
- 2 S-Adenosyl-L-methionine + Uroporphyrinogen III => H+ + 2 S-Adenosyl-L-homocysteine + dihydrosirohydrochlorin in the cytosol. uroporphyrinogen methyltransferase (EC 2.1.1.107), no gene assigned.
- 4 H+ + Uroporphyrinogen III => 4 CO2 + Coproporphyrinogen III in the cytosol. uroporphyrinogen decarboxylase (uroporphyrinogen III) (EC 4.1.1.37), no gene assigned.
- 2 H+ + O2 + Coproporphyrinogen III => 2 CO2 + 2 H2O + Protoporphyrinogen IX in the cytosol. coproporphyrinogen oxidase (O2 required) (EC 1.3.3.3), no gene assigned.
- 1.5 O2 + Protoporphyrinogen IX => 3 H2O + Protoporphyrin in the cytosol. protoporphyrinogen oxidase (aerobic) (EC 1.3.3.4), no gene assigned.
- Fe2+ + Protoporphyrin => 2 H+ + Protoheme in the cytosol. Ferrochelatase (EC 4.99.1.1), no gene assigned.
- 2 S-Adenosyl-L-methionine + Coproporphyrinogen III => 2 CO2 + 2 5'-Deoxyadenosine + 2 L-Methionine + Protoporphyrinogen IX in the cytosol. Oxygen Independent coproporphyrinogen-III oxidase (EC 1.3.98.3, 1.3.99.22), no gene assigned.
- O2 + H2O + Pyridoxamine 5'-phosphate => Ammonium + Hydrogen peroxide + Pyridoxal 5'-phosphate in the cytosol. pyridoxamine 5'-phosphate oxidase (EC 1.4.3.5), no gene assigned.
- H+ + 3-Octaprenyl-4-hydroxybenzoate => CO2 + 2-Octaprenylphenol in the cytosol. Octaprenyl-hydroxybenzoate decarboxylase (EC 4.1.1.98), no gene assigned.
- ATP + NAD+ => ADP + H+ + NADP+ in the cytosol. NAD kinase (EC 2.7.1.23), no gene assigned.
- 4 ATP + 4 H2O + Adenosyl cobyrinate diamide + 4 L-Glutamine => 4 ADP + 4 H+ + 4 Phosphate + 4 L-Glutamate + Adenosyl cobyrinate hexaamide, Adenosylcobyric acid in the cytosol. adenosylcobyric acid synthase (glutamine-hydrolysing) (EC 6.3.5.10), no gene assigned.
- H2O + GTP => H+ + Formate + 2-Amino-4-hydroxy-6-(erythro-1,2,3-trihydroxypropyl)dihydropteridine triphosphate in the cytosol. GTP cyclohydrolase I (EC 3.5.4.16), no gene assigned.
- H2O + 2-Amino-4-hydroxy-6-(erythro-1,2,3-trihydroxypropyl)dihydropteridine triphosphate => H+ + Diphosphate + Dihydroneopterin monophosphate in the cytosol. Dihydroneopterin triphosphate pyrophosphatase (EC 3.6.1.67), no gene assigned.
- H2O + Dihydroneopterin monophosphate => Phosphate + Dihydroneopterin in the cytosol. Dihydroneopterin monophosphate dephosphorylase (EC 3.6.1, 3.6.1.-), no gene assigned.